Folate biosynthesis in Luteibacter rhizovicinus DSM 16549
Subsystem of KBase model GCF_001887595.1, a genome-scale metabolic model of Luteibacter rhizovicinus DSM 16549. It holds 13 reactions and 10 genes.
The model file names no subsystems; reactions are grouped by the subsystem or pathway that their identifiers have in BiGG, VMH, KEGG or MetaCyc, so a group may be only a fragment of its pathway.

reaction | equation | compartment | EC | gene rule | PMID
rxn01257_c0: chorismate:L-glutamine aminotransferase | L-Glutamine + Chorismate <=> L-Glutamate + ADC | cytosol | 2.6.1.85 | BJI69_RS04885 or BJI69_RS04885 or BJI69_RS21560 | -
rxn01603_c0: 7,8-dihydropteroate:L-glutamate ligase (ADP-forming) | ATP + L-Glutamate + Dihydropteroate => ADP + Phosphate + H+ + Dihydrofolate | cytosol | 6.3.2.12, 6.3.2.17 | BJI69_RS00395 | -
rxn00689_c0: Tetrahydrofolate:L-glutamate gamma-ligase (ADP-forming) | ATP + L-Glutamate + Tetrahydrofolate => ADP + Phosphate + H+ + THF-L-glutamate | cytosol | 6.3.2.17 | BJI69_RS00395 | -
rxn03841_c0: 4-amino-4-deoxychorismate pyruvate-lyase | ADC => Pyruvate + H+ + ABEE | cytosol | 4.1.3.38 | BJI69_RS21555 | -
rxn02201_c0: 2-amino-4-hydroxy-6-hydroxymethyl-7,8-dihydropteridine-diphosphate:4-aminobenzoate 2-amino-4-hydroxydihydropteridine-6-methenyltransferase | ABEE + 2-Amino-4-hydroxy-6-hydroxymethyl-7-8-dihydropteridinediphosphate => PPi + H+ + Dihydropteroate | cytosol | 2.5.1.15 | BJI69_RS20360 | -
rxn02200_c0: 2-amino-4-hydroxy-6-hydroxymethyl-7,8-dihydropteridine:4-aminobenzoate 2-amino-4-hydroxydihydropteridine-6-methenyltransferase | ABEE + 6-hydroxymethyl dihydropterin <=> H2O + Dihydropteroate | cytosol | 2.5.1.15 | BJI69_RS20360 | -
rxn00302_c0: GTP 8,9-hydrolase | H2O + GTP => Formamidopyrimidine nucleoside triphosphate | cytosol | 3.5.4.16 | BJI69_RS09730 or BJI69_RS00735 | -
rxn03419_c0: formamidopyrimidine nucleoside triphosphate amidohydrolase | H2O + Formamidopyrimidine nucleoside triphosphate <=> Formate + H+ + 2,5-Diaminopyrimidine nucleoside triphosphate | cytosol | 3.5.4.16 | BJI69_RS09730 or BJI69_RS00735 | -
rxn03421_c0: 2,5-Diaminopyrimidine nucleoside triphosphate mutase | 2,5-Diaminopyrimidine nucleoside triphosphate <=> 2,5-Diamino-6-(5'-triphosphoryl-3',4'-trihydroxy-2'-oxopentyl)- amino-4-oxopyrimidine | cytosol | 3.5.4.16 | BJI69_RS09730 or BJI69_RS00735 | -
rxn03174_c0: 2-Amino-4-hydroxy-6-(erythro-1,2,3-trihydroxypropyl) dihydropteridine triphosphate hydrolase | 2,5-Diamino-6-(5'-triphosphoryl-3',4'-trihydroxy-2'-oxopentyl)- amino-4-oxopyrimidine => H2O + 7,8-Dihydroneopterin 3'-triphosphate | cytosol | 3.5.4.16 | BJI69_RS09730 or BJI69_RS00735 | -
rxn03167_c0: 2-Amino-4-hydroxy-6-(erythro-1,2,3-trihydroxypropyl) dihydropteridine triphosphate phosphohydrolase (alkaline optimum) | 3 H2O + 7,8-Dihydroneopterin 3'-triphosphate => 3 Phosphate + 3 H+ + Dihydroneopterin | cytosol | 3.1.3.1 | - | -
rxn02504_c0: 2-amino-4-hydroxy-6-(D-erythro-1,2,3-trihydroxypropyl)-7,8-dihydropteridine glycolaldehyde-lyase | Dihydroneopterin <=> Glycolaldehyde + 6-hydroxymethyl dihydropterin | cytosol | 4.1.2.25 | BJI69_RS09375 | -
rxn02503_c0: ATP:2-amino-4-hydroxy-6-hydroxymethyl-7,8-dihydropteridine 6'-pyrophosphotransferase | ATP + 6-hydroxymethyl dihydropterin <=> AMP + H+ + 2-Amino-4-hydroxy-6-hydroxymethyl-7-8-dihydropteridinediphosphate | cytosol | 2.7.6.3 | BJI69_RS09380 and BJI69_RS00240 | -